oh2_transposed_filled_constrained (YahyaFarooqi/AntiGEM): Threonine and Lysine Metabolism
Organism: Bacillus subtilis subsp. subtilis str. 168
9 reactions and 11 genes.
The model file names no subsystems; reactions are grouped by the subsystem or pathway that their identifiers have in BiGG, VMH, KEGG or MetaCyc, so a group may be only a fragment of its pathway.

1. Aspartate kinase, EC 2.7.2.4
   L-Aspartate + ATP -> 4-Phospho-L-aspartate + ADP  (cytosol)
   Genes: dapG or lysCA or thrD

2. Aspartate-semialdehyde dehydrogenase, EC 1.2.1.11
   4-Phospho-L-aspartate + H+ + NADPH -> L-Aspartate 4-semialdehyde + NADP+ + Phosphate  (cytosol)
   Genes: asd

3. Dihydrodipicolinate synthase
   L-Aspartate 4-semialdehyde + Pyruvate -> 2,3-Dihydrodipicolinate + 2 H2O + H+  (cytosol)
   Genes: dapA

4. Dihydrodipicolinate reductase (NADPH), EC 1.3.1.26
   2,3-Dihydrodipicolinate + H+ + NADPH -> NADP+ + 2,3,4,5-Tetrahydrodipicolinate  (cytosol)
   Genes: dapB

5. Homoserine dehydrogenase (NADPH), EC 1.1.1.3
   L-Aspartate 4-semialdehyde + H+ + NADPH -> L-Homoserine + NADP+  (cytosol)
   Genes: hom

6. Homoserine kinase, EC 2.7.1.39
   ATP + L-Homoserine -> ADP + H+ + O-Phospho-L-homoserine  (cytosol)
   Genes: thrB

7. Threonine synthase, EC 4.2.3.1
   H2O + O-Phospho-L-homoserine -> Phosphate + L-Threonine  (cytosol)
   Genes: thrC

8. Diaminopimelate epimerase, EC 5.1.1.7
   LL-2,6-Diaminoheptanedioate -> Meso-2,6-Diaminoheptanedioate  (cytosol)
   Genes: dapF

9. Diaminopimelate decarboxylase, EC 4.1.1.20
   Meso-2,6-Diaminoheptanedioate + H+ -> CO2 + L-Lysine  (cytosol)
   Genes: lysA

Genes: asd, dapG, lysCA, thrD, lysA, dapF, dapB, dapA, hom, thrB, thrC